Lysine degradation in Anaeromyxobacter dehalogenans (strain 2CP-C)
Subsystem of Path2Models BMID000000141578, a genome-scale metabolic model of Anaeromyxobacter dehalogenans (strain 2CP-C). It holds 12 reactions and 26 genes.
The model assigns no subsystems; reactions are grouped by the KEGG pathway of their KEGG reaction, so a group may be only a fragment of its pathway. Arrows are two-way because the pipeline did not curate directions.

1. (S)-3-Hydroxybutanoyl-CoA hydro-lyase, EC 4.2.1.-, 4.2.1.116, 4.2.1.17, 4.2.1.55
   H2O + crotonoyl-CoA(4-) <-> (S)-3-hydroxybutanoyl-CoA(4-)  (intracellular)
   Genes: Adeh_0408 or Adeh_1666 or MetaCyc_GI2Z_3797_MONOMER

2. (S)-3-Hydroxybutanoyl-CoA:NAD+ oxidoreductase, EC 1.1.1.157, 1.1.1.211, 1.1.1.35
   H(+) + NADH(2-) + acetoacetyl-CoA(4-) <-> (S)-3-hydroxybutanoyl-CoA(4-) + NAD(+)  (intracellular)
   Genes: Adeh_0358 or Adeh_0408 or Adeh_1667

3. Butanoyl-CoA:(acceptor) 2,3-oxidoreductase, EC 1.3.1.44, 1.3.8.1, 1.3.99.2
   H(+) + NADH(2-) + crotonoyl-CoA(4-) <-> butanoyl-CoA + NAD(+)  (intracellular)
   Genes: Adeh_0360 or Adeh_1665

4. butanoyl-CoA:NADP+ 2,3-oxidoreductase, EC 1.3.1.86
   H(+) + crotonoyl-CoA(4-) + NADPH <-> butanoyl-CoA + NADP(+)  (intracellular)
   Genes: MetaCyc_GI2Z_363_MONOMER or MetaCyc_GI2Z_1671_MONOMER or MetaCyc_GI2Z_1688_MONOMER or MetaCyc_GI2Z_1689_MONOMER

5. L-erythro-3,5-diaminohexanoate:NAD+ oxidoreductase (deaminating), EC 1.4.1.11, 1.4.1.-
   H(+) + NADH(2-) + NH4(+) + (5S)-5-amino-3-oxohexanoic acid zwitterion <-> (3S,5S)-3,5-diammoniohexanoate + H2O + NAD(+)  (intracellular)
   Genes: MetaCyc_GI2Z_3336_MONOMER

6. (3S)-3,6-Diaminohexanoate 5,6-aminomutase, EC 5.4.3.3
   (3S)-3,6-diammoniohexanoate <-> (3S,5S)-3,5-diammoniohexanoate  (intracellular)
   Genes: Adeh_1483 or Adeh_1485 or MetaCyc_GI2Z_1500_MONOMER or MetaCyc_GI2Z_1502_MONOMER

7. N6-(L-1,3-Dicarboxypropyl)-L-lysine:NAD+ oxidoreductase, EC 1.5.1.9
   H2O + L-saccharopine + NAD(+) <-> H(+) + NADH(2-) + allysine zwitterion + L-glutamate  (intracellular)
   Genes: MetaCyc_GI2Z_3027_MONOMER

8. Acetyl-CoA:acetyl-CoA C-acetyltransferase, EC 2.3.1.16, 2.3.1.9
   CoA + acetoacetyl-CoA(4-) <-> 2 acetyl-CoA(4-)  (intracellular)
   Genes: Adeh_0062 or Adeh_2365

9. 2-Oxoadipate:lipoamde 2-oxidoreductase(decarboxylating and acceptor-succinylating), EC 1.2.4.2
   2 H(+) + 2-oxoadipate(2-) + Enzyme N6-(lipoyl)lysine <-> CO(2) + [Dihydrolipoyllysine-residue succinyltransferase] S-glutaryldihydrolipoyllysine  (intracellular)
   Genes: Adeh_0781

10. Glutaryl-CoA:dihydrolipoamide S-succinyltransferase, EC 2.3.1.61
   dihydrolipoylprotein + glutaryl-CoA(5-) <-> CoA + [Dihydrolipoyllysine-residue succinyltransferase] S-glutaryldihydrolipoyllysine  (intracellular)
   Genes: Adeh_0782

11. L-Lysine 2,3-aminomutase, EC 5.4.3.2
   L-lysinium(1+) <-> (3S)-3,6-diammoniohexanoate  (intracellular)
   Genes: Adeh_2547 or Adeh_2548 or MetaCyc_GI2Z_2578_MONOMER or MetaCyc_GI2Z_2579_MONOMER

12. L-3-Aminobutyryl-CoA ammonia-lyase, EC 4.3.1.14
   NH4(+) + crotonoyl-CoA(4-) <-> L-3-aminobutanoyl-CoA(3-)  (intracellular)
   Genes: MetaCyc_GI2Z_1503_MONOMER